Bacteroides coprophilus DSM 18228 (cgj-tang/MAMBO_MCMC_run): COA SYNTHESIS
Organism: Phocaeicola coprophilus DSM 18228 = JCM 13818
3 reactions and 4 genes.
The model file names no subsystems; reactions are grouped by the subsystem or pathway that their identifiers have in BiGG, VMH, KEGG or MetaCyc, so a group may be only a fragment of its pathway.

1. 2 dehydropantoate 2 reductase, EC 1.1.1.169
   2-Dehydropantoate + proton + Nicotinamide adenine dinucleotide phosphate - reduced <-> Nicotinamide adenine dinucleotide phosphate + (R)-Pantoate  (cytosol)
   Genes: 0000000.0.peg.304 or 0000000.0.peg.928

2. Phosphopantetheine adenylyltransferase (EC 2.7.7.3)
   ATP + proton + Pantetheine 4'-phosphate -> Dephospho-CoA + Diphosphate  (cytosol)
   Genes: 0000000.0.peg.108

3. (R)-4-Phosphopantothenate:L-cysteine ligase EC:6.3.2.5
   D-4'-Phosphopantothenate + CTP + L-cysteine -> N-((R)-4-Phosphopantothenoyl)-L-cysteine + CMP + proton + Diphosphate  (cytosol)
   Genes: 0000000.0.peg.371

Genes: 0000000.0.peg.304, 0000000.0.peg.928, 0000000.0.peg.108, 0000000.0.peg.371